Carbon fixation in photosynthetic organisms - Acinetobacter baumannii ZW85-1
KEGG pathway abaz00710
Organism: Acinetobacter baumannii ZW85-1 (Prokaryotes > Bacteria > other Gammaproteobacteria > Acinetobacter)
Genes are placed on KEGG's reference pathway by orthology. The organism may not use every step.
Class: Metabolism > Energy metabolism

## CAM (Crassulacean acid metabolism), dark (module M00168, complete in this genome)
(1) Phosphoenolpyruvate + CO2 => Oxaloacetate. Orthophosphate + Oxaloacetate <=> H2O + Phosphoenolpyruvate + CO2 (R00345, EC 4.1.1.31). Catalysed by phosphoenolpyruvate carboxylase: P795_0140.
(2) Oxaloacetate => (S)-Malate. (S)-Malate + NAD+ <=> Oxaloacetate + NADH + H+ (R00342, EC 1.1.1.37). Catalysed by malate dehydrogenase: P795_2300.

## Reductive pentose phosphate cycle (Calvin cycle) (module M00165, partly present)
(1) CO2 + D-Ribulose 1,5-bisphosphate => 3-Phospho-D-glycerate. Reaction R00024. No gene is listed for this step.
(2) 3-Phospho-D-glycerate => 3-Phospho-D-glyceroyl phosphate. ATP + 3-Phospho-D-glycerate <=> ADP + 3-Phospho-D-glyceroyl phosphate (R01512, EC 2.7.2.3). Catalysed by phosphoglycerate kinase: P795_9450.
(3) 3-Phospho-D-glyceroyl phosphate => D-Glyceraldehyde 3-phosphate. D-Glyceraldehyde 3-phosphate + Orthophosphate + NAD+ <=> 3-Phospho-D-glyceroyl phosphate + NADH + H+ (R01061, EC 1.2.1.12). Catalysed by glyceraldehyde 3-phosphate dehydrogenase (phosphorylating): P795_11600, P795_4440.
(4) D-Glyceraldehyde 3-phosphate <=> Glycerone phosphate (R01015, EC 5.3.1.1). Catalysed by triosephosphate isomerase (TIM): P795_15625.
(5) D-Glyceraldehyde 3-phosphate + Glycerone phosphate => D-Fructose 1,6-bisphosphate. D-Fructose 1,6-bisphosphate <=> Glycerone phosphate + D-Glyceraldehyde 3-phosphate (R01068, EC 4.1.2.13). Catalysed by fructose-bisphosphate aldolase, class II: P795_9440.
(6) D-Fructose 1,6-bisphosphate => D-Fructose 6-phosphate. D-Fructose 1,6-bisphosphate + H2O <=> D-Fructose 6-phosphate + Orthophosphate (R00762, EC 3.1.3.11). Catalysed by fructose-1,6-bisphosphatase I: P795_4150.
(7) D-Fructose 6-phosphate + D-Glyceraldehyde 3-phosphate <=> D-Erythrose 4-phosphate + D-Xylulose 5-phosphate (R01067, EC 2.2.1.1). Catalysed by transketolase: P795_12855, P795_12860, P795_9570.
(8) D-Erythrose 4-phosphate + Glycerone phosphate => Sedoheptulose 1,7-bisphosphate. Sedoheptulose 1,7-bisphosphate <=> Glycerone phosphate + D-Erythrose 4-phosphate (R01829, EC 4.1.2.13). Catalysed by fructose-bisphosphate aldolase, class II: P795_9440.
(9) From the product of step 7: D-Erythrose 4-phosphate + D-Fructose 6-phosphate => Sedoheptulose 7-phosphate + D-Glyceraldehyde 3-phosphate. Sedoheptulose 7-phosphate + D-Glyceraldehyde 3-phosphate <=> D-Erythrose 4-phosphate + D-Fructose 6-phosphate (R08575, EC 2.2.1.2). Catalysed by transaldolase: P795_6670.
(10) From the product of step 8: Sedoheptulose 1,7-bisphosphate => Sedoheptulose 7-phosphate. Reaction R01845. No gene is listed for this step.
(11) Sedoheptulose 7-phosphate + D-Glyceraldehyde 3-phosphate <=> D-Ribose 5-phosphate + D-Xylulose 5-phosphate (R01641, EC 2.2.1.1). Catalysed by transketolase: P795_12855, P795_12860, P795_9570.
(12) D-Ribose 5-phosphate <=> D-Ribulose 5-phosphate (R01056, EC 5.3.1.6). Catalysed by ribose 5-phosphate isomerase A: P795_7320.
(13) From the product of step 11: D-Xylulose 5-phosphate => D-Ribulose 5-phosphate. D-Ribulose 5-phosphate <=> D-Xylulose 5-phosphate (R01529, EC 5.1.3.1). Catalysed by ribulose-phosphate 3-epimerase: P795_14190.
(14) D-Ribulose 5-phosphate => D-Ribulose 1,5-bisphosphate. Reaction R01523. No gene is listed for this step.

## Further reactions
- (S)-Malate <=> Pyruvate + CO2. (S)-Malate + NADP+ <=> Pyruvate + CO2 + NADPH + H+ (R00216, EC 1.1.1.40). Catalysed by malate dehydrogenase (oxaloacetate-decarboxylating)(NADP+): P795_5205.

## Modules complete in this genome
- CAM (Crassulacean acid metabolism), dark (M00168)
